A KEGG organism pathway
Organism: Klebsiella pneumoniae subsp. pneumoniae KPNIH10 (Prokaryotes > Bacteria > Enterobacteria > Klebsiella)
Genes are placed on KEGG's reference pathway by orthology. The organism may not use every step.

Interactions and regulation (reference wiring, genes placed by orthology):
  Key: -> activation, -| inhibition, => induced expression, =| repressed expression, --- binding, -+- dissociation, ..> indirect effect, -/- lost interaction, ... state change.
  KPNIH10_18705 [ptsI] -> KPNIH10_18700 [ptsH]/KPNIH10_23315 [ptsH] (phosphorylation)
  KPNIH10_18700 [ptsH]/KPNIH10_23315 [ptsH] -> the complex of KPNIH10_18710 [crr] + KPNIH10_09880 [ptsG]; KPNIH10_07680 [nagE]; the complex of KPNIH10_12085 [malX] + KPNIH10_18710 [crr]; KPNIH10_06655 [scrA]; KPNIH10_17770 [bglF]; the complex of KPNIH10_20550 [ascF] + KPNIH10_18710 [crr]; the complex of KPNIH10_02555 [treB] + KPNIH10_18710 [crr]; the complex of murP + KPNIH10_18710 [crr]; the complex of KPNIH10_02545 [celB] group (KPNIH10_02545 [celB], KPNIH10_03435 [celB], KPNIH10_10555 [celB], KPNIH10_20655 [celB], KPNIH10_20665 [celB], KPNIH10_21495 [celB], KPNIH10_25965 [celB]) + KPNIH10_01125 [celA] group (KPNIH10_01125 [celA], KPNIH10_02535 [celA], KPNIH10_10550 [celA], KPNIH10_20660 [celA], KPNIH10_25960 [celA]) + KPNIH10_01120 [celC] group (KPNIH10_01120 [celC], KPNIH10_10560 [celC], KPNIH10_20670 [celC], KPNIH10_25970 [celC]); KPNIH10_13035 [cmtB]/KPNIH10_25390 [mtlA]; the complex of KPNIH10_16440 [manZ] + KPNIH10_16435 [manY] + KPNIH10_06920 [manXa]/KPNIH10_16430 [manX]; the complex of KPNIH10_01295 [sorM] + KPNIH10_01300 [sorA] + KPNIH10_01305 [sorB] + KPNIH10_01310 [sorF]; the complex of srlE + KPNIH10_20490 [srlB] + srlA; the complex of KPNIH10_23330 [gatB] + gatC/KPNIH10_23335 [gatC] + KPNIH10_23325 [gatA]; the complex of KPNIH10_00245 [ulaA] group (KPNIH10_00245 [ulaA], KPNIH10_02240 [ulaA], KPNIH10_05465 [ulaA], KPNIH10_13375 [ulaA]) + cmtB group (cmtB, KPNIH10_00260 [ulaC], KPNIH10_02250 [ulaC], KPNIH10_05475 [ulaC]) + KPNIH10_00240 [ulaB] group (KPNIH10_00240 [ulaB], KPNIH10_02245 [ulaB], KPNIH10_05470 [ulaB], KPNIH10_13380 [ulaB]); the complex of KPNIH10_03360 [gfrD]/KPNIH10_06905 [gfrD] + KPNIH10_03355 [gfrC]/KPNIH10_06910 [gfrC] + KPNIH10_03350 [gfrB]/KPNIH10_06915 [gfrB] + KPNIH10_03345 [gfrA] (phosphorylation)
  The complex of KPNIH10_18710 [crr] + KPNIH10_09880 [ptsG] is linked to D-Glucose 6-phosphate (relation type not given)
  The complex of KPNIH10_16440 [manZ] + KPNIH10_16435 [manY] + KPNIH10_06920 [manXa]/KPNIH10_16430 [manX] is linked to D-Mannose 6-phosphate (relation type not given)
  KPNIH10_07680 [nagE] is linked to N-Acetyl-D-glucosamine 6-phosphate (relation type not given)
  The complex of KPNIH10_12085 [malX] + KPNIH10_18710 [crr] is linked to Maltose 6'-phosphate/D-Glucose 6-phosphate (relation type not given)
  The complex of KPNIH10_03360 [gfrD]/KPNIH10_06905 [gfrD] + KPNIH10_03355 [gfrC]/KPNIH10_06910 [gfrC] + KPNIH10_03350 [gfrB]/KPNIH10_06915 [gfrB] + KPNIH10_03345 [gfrA] is linked to Fructoselysine 6-phosphate/Glucoselysine-6-phosphate (relation type not given)
  The complex of KPNIH10_01295 [sorM] + KPNIH10_01300 [sorA] + KPNIH10_01305 [sorB] + KPNIH10_01310 [sorF] is linked to Sorbose 1-phosphate (relation type not given)
  KPNIH10_17770 [bglF] is linked to Arbutin 6-phosphate/Salicin 6-phosphate (relation type not given)
  KPNIH10_06655 [scrA] is linked to Sucrose 6-phosphate (relation type not given)
  The complex of KPNIH10_20550 [ascF] + KPNIH10_18710 [crr] is linked to Arbutin 6-phosphate/Salicin 6-phosphate/6-Phospho-beta-D-glucosyl-(1,4)-D-glucose (relation type not given)
  The complex of murP + KPNIH10_18710 [crr] is linked to N-Acetylmuramic acid 6-phosphate (relation type not given)
  The complex of KPNIH10_02555 [treB] + KPNIH10_18710 [crr] is linked to alpha,alpha'-Trehalose 6-phosphate (relation type not given)
  The complex of KPNIH10_23330 [gatB] + gatC/KPNIH10_23335 [gatC] + KPNIH10_23325 [gatA] is linked to Galactitol 1-phosphate (relation type not given)
  The complex of srlE + KPNIH10_20490 [srlB] + srlA is linked to Sorbitol 6-phosphate (relation type not given)
  KPNIH10_13035 [cmtB]/KPNIH10_25390 [mtlA] is linked to D-Mannitol 1-phosphate (relation type not given)
  The complex of KPNIH10_00245 [ulaA] group + cmtB group + KPNIH10_00240 [ulaB] group is linked to L-Ascorbate 6-phosphate (relation type not given)
  The complex of KPNIH10_02545 [celB] group + KPNIH10_01125 [celA] group + KPNIH10_01120 [celC] group is linked to N,N'-Diacetylchitobiose 6'-phosphate/6-Phospho-beta-D-glucosyl-(1,4)-D-glucose (relation type not given)
  KPNIH10_18705 [ptsI] -> KPNIH10_17885 [fruB]/KPNIH10_18700 [ptsH]/KPNIH10_23315 [ptsH] (phosphorylation)
  KPNIH10_17885 [fruB]/KPNIH10_18700 [ptsH]/KPNIH10_23315 [ptsH] -> KPNIH10_13350 [fruA] group (KPNIH10_13350 [fruA], KPNIH10_17875 [fruA], KPNIH10_23310 [fruA], KPNIH10_13355 [fruAb], KPNIH10_13365 [fruB]) (phosphorylation)
  D-Glucose is linked to the complex of KPNIH10_18710 [crr] + KPNIH10_09880 [ptsG] (relation type not given)
  D-Mannose is linked to the complex of KPNIH10_16440 [manZ] + KPNIH10_16435 [manY] + KPNIH10_06920 [manXa]/KPNIH10_16430 [manX] (relation type not given)
  fruK is linked to beta-D-Fructose 1,6-bisphosphate (relation type not given)
  N-Acetyl-D-glucosamine is linked to KPNIH10_07680 [nagE] (relation type not given)
  Maltose/D-Glucose is linked to the complex of KPNIH10_12085 [malX] + KPNIH10_18710 [crr] (relation type not given)
  Sorbose is linked to the complex of KPNIH10_01295 [sorM] + KPNIH10_01300 [sorA] + KPNIH10_01305 [sorB] + KPNIH10_01310 [sorF] (relation type not given)
  Fructoselysine/Glucoselysine is linked to the complex of KPNIH10_03360 [gfrD]/KPNIH10_06905 [gfrD] + KPNIH10_03355 [gfrC]/KPNIH10_06910 [gfrC] + KPNIH10_03350 [gfrB]/KPNIH10_06915 [gfrB] + KPNIH10_03345 [gfrA] (relation type not given)
  KPNIH10_21430 [ptsP] -> KPNIH10_23665 [ptsO] (phosphorylation)
  KPNIH10_23665 [ptsO] -> KPNIH10_23655 [ptsN] (phosphorylation)
  Sucrose is linked to KPNIH10_06655 [scrA] (relation type not given)
  Arbutin/Salicin is linked to KPNIH10_17770 [bglF] (relation type not given)
  Arbutin/Salicin/Cellobiose is linked to the complex of KPNIH10_20550 [ascF] + KPNIH10_18710 [crr] (relation type not given)
  Nitrogen is linked to KPNIH10_23655 [ptsN] (relation type not given)
  alpha,alpha-Trehalose is linked to the complex of KPNIH10_02555 [treB] + KPNIH10_18710 [crr] (relation type not given)
  N-Acetylmuramate is linked to the complex of murP + KPNIH10_18710 [crr] (relation type not given)
  D-Sorbitol is linked to the complex of srlE + KPNIH10_20490 [srlB] + srlA (relation type not given)
  Galactitol is linked to the complex of KPNIH10_23330 [gatB] + gatC/KPNIH10_23335 [gatC] + KPNIH10_23325 [gatA] (relation type not given)
  Mannitol is linked to KPNIH10_13035 [cmtB]/KPNIH10_25390 [mtlA] (relation type not given)
  Ascorbate is linked to the complex of KPNIH10_00245 [ulaA] group + cmtB group + KPNIH10_00240 [ulaB] group (relation type not given)
  Cellobiose/Chitobiose is linked to the complex of KPNIH10_02545 [celB] group + KPNIH10_01125 [celA] group + KPNIH10_01120 [celC] group (relation type not given)

Genes:
  KPNIH10_18705: phosphoenolpyruvate-protein phosphotransferase [K08483; EC 2.7.3.9]
  KPNIH10_18700: PTS sugar transporter [K02784]
  KPNIH10_23315: PTS fructose transporter subunit IIA [K02784]
  KPNIH10_18710: PTS system glucose-specific transporter subunit IIA [K02777; EC 2.7.1.-]
  KPNIH10_09880: PTS glucose-specific subunit IIBC [K02779; EC 2.7.1.199]
  KPNIH10_07680: PTS N-acetyl glucosamine transporter subunits IIABC [K02804; EC 2.7.1.193]
  KPNIH10_12085: bifunctional PTS system maltose and glucose-specific transporter subunits IICB [K02791; EC 2.7.1.199, 2.7.1.208]
  KPNIH10_06655: PTS system sucrose-specific transporter subuits IIBC [K02810; EC 2.7.1.211]
  KPNIH10_17770: PTS beta-glucoside transporter subunit IIABC [K02757; EC 2.7.1.-]
  KPNIH10_20550: PTS system cellobiose/arbutin/salicin-specific transporter subunits IIBC [K02753; EC 2.7.1.-]
  KPNIH10_13050: PTS glucose transporter subunit IIBC [K02750; EC 2.7.1.208, 2.7.1.-]
  KPNIH10_25760: PTS glucose transporter subunit IIBC [K02750; EC 2.7.1.208, 2.7.1.-]
  KPNIH10_26120: PTS system alpha-glucoside-specific transporter subunit IICB [K02750; EC 2.7.1.208, 2.7.1.-]
  KPNIH10_02555: PTS system trehalose(maltose)-specific transporter subunits IIBC [K02819; EC 2.7.1.201]
  murP (KPNIH10_25905): PTS system N-acetylmuramic acid transporter subunits IIBC [K11192; EC 2.7.1.192]
  KPNIH10_13035: PTS sugar transporter subunit IIA [K02798; EC 2.7.1.197]
  KPNIH10_25390: PTS system mannitol-specific transporter subunit IICBA [K02800; EC 2.7.1.197]
  KPNIH10_01120: PTS lactose transporter subunit IIA [K02759; EC 2.7.1.196, 2.7.1.205]
  KPNIH10_10560: PTS system N,N'-diacetylchitobiose-specific transporter subunit IIA [K02759; EC 2.7.1.196, 2.7.1.205]
  KPNIH10_20670: molecular chaperone TorD [K02759; EC 2.7.1.196, 2.7.1.205]
  KPNIH10_25970: molecular chaperone TorD [K02759; EC 2.7.1.196, 2.7.1.205]
  KPNIH10_01125: hypothetical protein [K02760; EC 2.7.1.196, 2.7.1.205]
  KPNIH10_02535: PTS cellobiose transporter subunit IIB [K02760; EC 2.7.1.196, 2.7.1.205]
  KPNIH10_10550: PTS system N,N'-diacetylchitobiose-specific transporter subunit IIB [K02760; EC 2.7.1.196, 2.7.1.205]
  KPNIH10_20660: PTS lactose transporter subunit IIB [K02760; EC 2.7.1.196, 2.7.1.205]
  KPNIH10_25960: PTS lactose transporter subunit IIB [K02760; EC 2.7.1.196, 2.7.1.205]
  KPNIH10_02545: oligo-beta-mannoside permease IIC protein [K02761]
  KPNIH10_03435: cytochrome C biogenesis protein CcmF [K02761]
  KPNIH10_10555: PTS system N,N'-diacetylchitobiose-specific transporter subunit IIC [K02761]
  KPNIH10_20655: cytochrome C biogenesis protein CcmF [K02761]
  KPNIH10_20665: cytochrome C biogenesis protein CcmF [K02761]
  KPNIH10_21495: PTS lactose transporter subunit IIC [K02761]
  KPNIH10_25965: cytochrome C biogenesis protein CcmF [K02761]
  KPNIH10_06920: PTS mannose transporter subunit IIAB [K02793; EC 2.7.1.191]
  KPNIH10_16430: PTS mannose transporter subunit IIAB [K02794; EC 2.7.1.191]
  KPNIH10_16435: PTS mannose transporter subunit IIC [K02795]
  KPNIH10_16440: PTS mannose transporter subunit IID [K02796]
  KPNIH10_03345: PTS sugar transporter [K19506; EC 2.7.1.-]
  KPNIH10_03350: PTS sugar transporter [K19507; EC 2.7.1.-]
  KPNIH10_06915: PTS mannose transporter subunit IIAB [K19507; EC 2.7.1.-]
  KPNIH10_03355: PTS sugar transporter [K19508]
  KPNIH10_06910: PTS mannose transporter subunit IICD [K19508]
  KPNIH10_03360: PTS mannose transporter subunit IID [K19509]
  KPNIH10_06905: PTS mannose transporter subunit IID [K19509]
  KPNIH10_01310: PTS sorbose transporter subunit IIA [K02812; EC 2.7.1.206]
  KPNIH10_01305: PTS friuctose transporter subunit IIB [K02813; EC 2.7.1.206]
  KPNIH10_01300: PTS mannose transporter subunit IIC [K02814]
  KPNIH10_01295: PTS mannose transporter subunit IID [K02815]
  KPNIH10_20490: PTS system glucitol/sorbitol-specific transporter subunit IIA [K02781; EC 2.7.1.198]
  srlE (KPNIH10_20485): PTS system glucitol/sorbitol-specific transporter subunit IIB [K02782; EC 2.7.1.198]
  srlA (KPNIH10_20480): PTS system glucitol/sorbitol-specific transporter subunit IIC [K02783]
  KPNIH10_23325: PTS system galactitol-specific transporter subunit IIA [K02773; EC 2.7.1.200]
  KPNIH10_23330: PTS system galactitol-specific transporter subunit IIB [K02774; EC 2.7.1.200]
  gatC (KPNIH10_04965): PTS system galactitol-specific transporter subunit IIC [K02775]
  KPNIH10_23335: PTS galactitol transporter subunit IIC [K02775]
  KPNIH10_00260: PTS fructose transporter subunit IIA [K02821; EC 2.7.1.194]
  KPNIH10_02250: PTS ascorbate-specific transporter subunit IIA [K02821; EC 2.7.1.194]
  KPNIH10_05475: PTS sugar transporter subunit IIA [K02821; EC 2.7.1.194]
  cmtB (KPNIH10_13385): PTS system mannitol-specific transporter subunit IIA [K02821; EC 2.7.1.194]
  KPNIH10_00240: PTS lactose transporter subunit IIB [K02822; EC 2.7.1.194]
  KPNIH10_02245: PTS system L-ascorbate-specific transporter subunit IIB [K02822; EC 2.7.1.194]
  KPNIH10_05470: PTS mannose transporter subunit IIA [K02822; EC 2.7.1.194]
  KPNIH10_13380: PTS ascorbate transporter subunit IIB [K02822; EC 2.7.1.194]
  KPNIH10_00245: PTS ascorbate transporter subunit IIC [K03475]
  KPNIH10_02240: PTS ascorbate transporter subunit IIC [K03475]
  KPNIH10_05465: PTS beta-glucoside transporter subunit IIBC [K03475]
  KPNIH10_13375: PTS beta-glucoside transporter subunit IIBC [K03475]
  KPNIH10_17885: bifunctional PTS system fructose-specific transporter subunit IIA/HPr protein [K11183; EC 2.7.1.202]
  KPNIH10_13350: PTS fructose transporter subunit IIC [K02770; EC 2.7.1.202]
  KPNIH10_17875: PTS system fructose-specific transporter subunits IIBC [K02770; EC 2.7.1.202]
  KPNIH10_23310: PTS fructose transporter subunit IIC [K02770; EC 2.7.1.202]
  KPNIH10_13355: PTS fructose transporter subunit IIB [K02769; EC 2.7.1.202]
  KPNIH10_13365: FrvA [K02768; EC 2.7.1.202]
  fruK (KPNIH10_17880): 1-phosphofructokinase [K00882; EC 2.7.1.56]
  KPNIH10_21430: phosphoenolpyruvate-protein phosphotransferase [K08484; EC 2.7.3.9]
  KPNIH10_23665: phosphohistidinoprotein-hexose phosphotransferase [K08485]
  KPNIH10_23655: PTS system nitrogen regulatory protein IIA(Ntr) [K02806; EC 2.7.1.-]

The pathway described above: Phosphotransferase system (PTS) - Klebsiella pneumoniae subsp. pneumoniae KPNIH10
KEGG pathway kpc02060
Class: Environmental Information Processing > Membrane transport
